5-methylbenzimidazolyl adenosylcobamide biosynthesis from adenosylcobinamide-GDP in an organism or community that the file does not name
Subsystem of C_symbiosum (DriesClose/Validation-PaRMMoSaHN), a genome-scale metabolic model of an organism or community that the file does not name. It holds 6 reactions and 2 genes.

1. Nicotinate-nucleotide:dimethylbenzimidazole phospho-D-ribosyltransferase, EC 2.4.2.21
   Nicotinate ribonucleotide + Dimethylbenzimidazole ⇌ H+ + Niacin + alpha-Ribazole 5'-phosphate  (cytosol)
   Genes: NOEMGP_03145

2. alpha-ribazole 5-phosphate phosphatase, EC 3.1.3.73
   H2O + alpha-Ribazole 5'-phosphate → Phosphate + alpha-Ribazole  (cytosol)

3. Adenosylcobalamin 5'-phosphate synthase, EC 2.7.8.26
   alpha-Ribazole + Adenosylcobinamide-GDP ⇌ H+ + GMP + Calomide  (cytosol)
   Genes: NOEMGP_03135

4. Nicotinate-nucleotide 5-hydroxybenzimidazole phosphoribosyltransferase, EC 2.4.2.21
   Nicotinate ribonucleotide + 5-hydroxybenzimidazole → H+ + Niacin + N1-(5-Phospho-alpha-D-ribosyl)-5-hydroxybenzimidazole  (cytosol)
   Genes: NOEMGP_03145

5. adenosylcobinamide-GDP ribazoletransferase, EC 2.7.8.26
   Adenosylcobinamide-GDP + N1-(5-Phospho-alpha-D-ribosyl)-5-hydroxybenzimidazole → H+ + GMP + Coalpha-[alpha-(5-hydroxybenzimidazolyl)]-Cobeta-adenosylcobamide 5'-phosphate  (cytosol)
   Genes: NOEMGP_03135

6. adenosylcobalamin/?-ribazole phosphatase, EC 3.1.3.73
   H2O + Coalpha-[alpha-(5-hydroxybenzimidazolyl)]-Cobeta-adenosylcobamide 5'-phosphate → Phosphate + Coalpha-[alpha-(5-hydroxybenzimidazolyl)]-Cobeta-adenosylcobamide  (cytosol)